Gut microbiome atlas model msp_0481: Peptidoglycan biosynthesis
Organism: Ruminococcus sp. CAG:579 (metagenomic species pangenome msp_0481)
11 reactions.
The model file names no subsystems; reactions are grouped by the subsystem or pathway that their identifiers have in BiGG, VMH, KEGG or MetaCyc, so a group may be only a fragment of its pathway.

- ATP + Ala-Ala + UDP-N-acetylmuramoyl-L-alanyl-D-glutamyl-L-lysine -> ADP + Phosphate + H+ + UDP-N-acetylmuramoyl-L-alanyl-D-glutamyl-L-lysyl-D-alanyl-D-alanine in the cytosol. UDP-N-acetylmuramoyl-L-alanyl-D-glutamyl-L-lysine:alanyl-D-alanine (EC 6.3.2.10), no gene assigned.
- ATP + Ala-Ala + UDP-N-acetylmuramoyl-L-alanyl-gamma-D-glutamyl-L-lysine -> ADP + Phosphate + H+ + UDPMurAc(oyl-L-Ala-D-gamma-Glu-L-Lys-D-Ala-D-Ala) in the cytosol. UDP-N-acetylmuramoyl-L-alanyl-D-glutamyl-L-lysine:alanyl-D-alanine (EC 6.3.2.10), no gene assigned.
- Undecaprenylphosphate + UDPMurAc(oyl-L-Ala-D-gamma-Glu-L-Lys-D-Ala-D-Ala) <-> UMP + MurAc(oyl-L-Ala-D-gamma-Glu-L-Lys-D-Ala-D-Ala)-diphospho- undecaprenol in the cytosol. UDPMurAc(oyl-L-Ala-D-gamma-Glu-L-Lys-D-Ala-D-Ala):undecaprenyl- (EC 2.7.8.13), no gene assigned.
- Undecaprenylphosphate + UDP-N-acetylmuramoyl-L-alanyl-D-glutamyl-6-carboxy-L-lysyl-D-alanyl- D-alanine <-> UMP + Undecaprenyl-diphospho-N-acetylmuramoyl-L-alanyl-D-glutamyl-meso-2-6-diaminopimeloyl-D-alanyl-D-alanine in the cytosol. UDPMurAc(oyl-L-Ala-D-gamma-Glu-L-Lys-D-Ala-D-Ala):undecaprenyl- (EC 2.7.8.13), no gene assigned.
- UDP-N-acetylglucosamine + Undecaprenyl-diphospho-N-acetylmuramoyl-L-alanyl-D-glutamyl-meso-2-6-diaminopimeloyl-D-alanyl-D-alanine <-> UDP + Undecaprenyl-diphospho-N-acetylmuramoyl--N-acetylglucosamine-L-ala-D-glu-meso-2-6-diaminopimeloyl-D-ala-D-ala in the cytosol. UDP-N-acetylglucosamine-N-acetylmuramyl-(pentapeptide)pyrophosphoryl-undecaprenol N-acetylglucosamine transferase (EC 2.4.1.227), no gene assigned.
- UDP-N-acetylglucosamine + MurAc(oyl-L-Ala-D-gamma-Glu-L-Lys-D-Ala-D-Ala)-diphospho- undecaprenol <-> UDP + Undecaprenyl-diphospho-N-acetylmuramoyl-(N-acetylglucosamine)-L-alanyl-gamma-D-glutamyl-L-lysyl-D-alanyl-D-alanine in the cytosol. UDP-N-acetylglucosamine-N-acetylmuramyl-(pentapeptide)pyrophosphoryl-undecaprenol N-acetylglucosamine transferase (EC 2.4.1.227), no gene assigned.
- ATP + NH3 + Undecaprenyl-diphospho-N-acetylmuramoyl-(N-acetylglucosamine)-L-alanyl-gamma-D-glutamyl-L-lysyl-D-alanyl-D-alanine -> ADP + Phosphate + H+ + Undecaprenyl-diphospho-N-acetylmuramoyl-(N-acetylglucosamine)-L-alanyl-D-isoglutaminyl-L-lysyl-D-alanyl-D-alanine in the cytosol. Undecaprenyl-diphospho-N-acetylmuramoyl-(N-acetylglucosamine)- (EC 6.3.1.2), no gene assigned.
- Undecaprenyl-diphospho-N-acetylmuramoyl-(N-acetylglucosamine)-L-alanyl-D-isoglutaminyl-L-lysyl-D-alanyl-D-alanine + Glycyl-tRNA(Gly) <-> tRNA(Gly) + Und-PP-MurNAc-(GlcNAc)-L-Ala-D-isoglutaminyl-L-Lys-(Gly)-D-Ala-D-Ala in the cytosol. glycyl-tRNA:undecaprenyl-diphospho-N-acetylmuramoyl-(N-acetylglucosamine)-L-alanyl-D-isoglutaminyl-L-lysyl-D-alanyl-D-alanine N6-glycyltransferase (EC 2.3.2.-), no gene assigned.
- Undecaprenyl-diphospho-N-acetylmuramoyl-(N-acetylglucosamine)-L-alanyl-gamma-D-glutamyl-L-lysyl-D-alanyl-D-alanine + L-Alanyl-tRNA <-> tRNA(Ala) + Undecaprenyl-diphospho-N-acetylmuramoyl-(N-acetylglucosamine)-L-alanyl-gamma-D-glutamyl-L-lysyl-(L-alanyl)-D-alanyl-D-alanine in the cytosol. L-alanyl-tRNA:undecaprenyl-diphospho-N-acetylmuramoyl-(N-acetylglucosamine)-L-alanyl-gamma-D-glutamyl-L-lysyl-D-alanyl-D-alanine N6-alanyltransferase (EC 2.3.2.10), no gene assigned.
- ATP + Undecaprenol -> ADP + Undecaprenylphosphate in the cytosol. ATP:undecaprenol phosphotransferase (EC 2.7.1.66), no gene assigned.
- H2O + Bactoprenyl diphosphate -> Phosphate + H+ + Undecaprenylphosphate in the cytosol. Undecaprenyl-diphosphate phosphohydrolase (EC 3.6.1.27), no gene assigned.